One subsystem of universal_model_io (krotlkpt/D_glgC_FBA), a genome-scale metabolic model of an organism or community that the file does not name: 2866 reactions (part 15 of 16).
The model file names no subsystems; reactions are grouped by the subsystem or pathway that their identifiers have in BiGG, VMH, KEGG or MetaCyc, so a group may be only a fragment of its pathway.

reaction | equation | compartment | EC | gene rule | PMID
Transport of 1-Methylnicotinamide | 1 Methylnicotinamide C7H9N2O [extracellular space] → 1 Methylnicotinamide C7H9N2O [cytosol] | several | - | - | -
25-hydroxyvitamin D2 transport from cytoplasm | 25-Hydroxyvitamin D2 [cytosol] → 25-Hydroxyvitamin D2 [extracellular space] | several | - | - | -
25-hydroxyvitamin D2 transport in cytoplasm | 25-Hydroxyvitamin D2 [extracellular space] → 25-Hydroxyvitamin D2 [cytosol] | several | - | - | -
25-hydroxyvitamin D3 transport in cytoplasm | 25-Hydroxyvitamin D3 [extracellular space] → 25-Hydroxyvitamin D3 [cytosol] | several | - | - | -
25-hydroxyvitamin D3 transport from cytoplasm | 25-Hydroxyvitamin D3 [cytosol] → 25-Hydroxyvitamin D3 [extracellular space] | several | - | - | -
Alpha-Tocopherol (Vit. E) transport | Alpha-Tocopherol [extracellular space] → Alpha-Tocopherol [cytosol] | several | - | - | -
Efflux of alpha-Tocopherol into the lyphatics in chylomicrons | ATP C10H12N5O13P3 [cytosol] + Alpha-Tocopherol [cytosol] + H2O [cytosol] → ADP C10H12N5O10P2 [cytosol] + Alpha-Tocopherol [extracellular space] + H+ [cytosol] + Phosphate [cytosol] | several | - | - | -
Phosphatidylethanolamine flippase | ATP C10H12N5O13P3 [cytosol] + H2O [cytosol] + Phosphatidylethanolamine (homo sapiens) [extracellular space] → ADP C10H12N5O10P2 [cytosol] + H+ [cytosol] + Phosphatidylethanolamine (homo sapiens) [cytosol] + Phosphate [cytosol] | several | - | - | -
HMR 0469 | ATP C10H12N5O13P3 [cytosol] + H2O [cytosol] + Phosphatidylethanolamine (homo sapiens) [cytosol] → ADP C10H12N5O10P2 [cytosol] + H+ [cytosol] + Phosphatidylethanolamine (homo sapiens) [extracellular space] + Phosphate [cytosol] | several | - | - | -
Phosphatidylethanolamine Transport | Phosphatidylethanolamine (homo sapiens) [extracellular space] → Phosphatidylethanolamine (homo sapiens) [cytosol] | several | - | - | -
Heme transport | Protoheme C34H30FeN4O4 [extracellular space] → Protoheme C34H30FeN4O4 [cytosol] | several | - | - | -
Heme Transport by ABCg2 | ATP C10H12N5O13P3 [cytosol] + H2O [cytosol] + Protoheme C34H30FeN4O4 [cytosol] → ADP C10H12N5O10P2 [cytosol] + H+ [cytosol] + Protoheme C34H30FeN4O4 [extracellular space] + Phosphate [cytosol] | several | - | - | -
Phylloquinone transport | ATP C10H12N5O13P3 [cytosol] + H2O [cytosol] + Phylloquinone [extracellular space] → ADP C10H12N5O10P2 [cytosol] + H+ [cytosol] + Phylloquinone [cytosol] + Phosphate [cytosol] | several | - | - | -
Transport of vit K into lymph | Phylloquinone [cytosol] → Phylloquinone [extracellular space] | several | - | - | -
Riboflavin transport (ATP dependent) | ATP C10H12N5O13P3 [cytosol] + H2O [cytosol] + Riboflavin C17H20N4O6 [extracellular space] → ADP C10H12N5O10P2 [cytosol] + H+ [cytosol] + Phosphate [cytosol] + Riboflavin C17H20N4O6 [cytosol] | several | - | - | -
Riboflavin transport out (ATP dependent) | ATP C10H12N5O13P3 [cytosol] + H2O [cytosol] + Riboflavin C17H20N4O6 [cytosol] → ADP C10H12N5O10P2 [cytosol] + H+ [cytosol] + Phosphate [cytosol] + Riboflavin C17H20N4O6 [extracellular space] | several | - | - | -
Postulated transport reaction | Riboflavin C17H20N4O6 [extracellular space] → Riboflavin C17H20N4O6 [cytosol] | several | - | - | -
Fatty acid transport via diffusion | Stearidonic acid C18:4, n-3 [extracellular space] → Stearidonic acid C18:4, n-3 [cytosol] | several | - | - | -
ATP-binding Cassette (ABC) TCDB:3.A.1.211.1 | ATP C10H12N5O13P3 [cytosol] + H2O [cytosol] + Stearidonic acid C18:4, n-3 [cytosol] → ADP C10H12N5O10P2 [cytosol] + H+ [cytosol] + Phosphate [cytosol] + Stearidonic acid C18:4, n-3 [extracellular space] | several | - | - | -
Succinate transport via sodium symport | 2 Sodium [extracellular space] + Succinate [extracellular space] → 2 Sodium [cytosol] + Succinate [cytosol] | several | - | - | -
Citrate transport via succinate antiport | Citrate [extracellular space] + Succinate [cytosol] → Citrate [cytosol] + Succinate [extracellular space] | several | - | - | -
Succinate transport via proton symport | H+ [extracellular space] + Succinate [extracellular space] → H+ [cytosol] + Succinate [cytosol] | several | - | - | -
Succinate transport out via proton antiport | H+ [extracellular space] + Succinate [cytosol] → H+ [cytosol] + Succinate [extracellular space] | several | - | - | -
Succinate transport via proton symport (2 H) | 2 H+ [extracellular space] + Succinate [extracellular space] → 2 H+ [cytosol] + Succinate [cytosol] | several | - | - | -
Succintate transport via proton symport (3 H) | 3 H+ [extracellular space] + Succinate [extracellular space] → 3 H+ [cytosol] + Succinate [cytosol] | several | - | - | -
Succinate transport via sodium symport | 3 Sodium [extracellular space] + Succinate [extracellular space] → 3 Sodium [cytosol] + Succinate [cytosol] | several | - | - | -
Fatty acid transport via diffusion | Tetracosapentaenoic acid, n-6 [extracellular space] → Tetracosapentaenoic acid, n-6 [cytosol] | several | - | - | -
HMR 0423 | ATP C10H12N5O13P3 [cytosol] + H2O [cytosol] + Tetracosapentaenoic acid, n-6 [cytosol] → ADP C10H12N5O10P2 [cytosol] + H+ [cytosol] + Phosphate [cytosol] + Tetracosapentaenoic acid, n-6 [extracellular space] | several | - | - | -
Thymine reversible transport via facilated diffusion | Thymine C5H6N2O2 [extracellular space] → Thymine C5H6N2O2 [cytosol] | several | - | - | -
Thymine reversible transport via proton antiport | H+ [extracellular space] + Thymine C5H6N2O2 [cytosol] → H+ [cytosol] + Thymine C5H6N2O2 [extracellular space] | several | - | - | -
Fatty acid transport via diffusion | Timnodonic acid C20:5, n-3 [extracellular space] → Timnodonic acid C20:5, n-3 [cytosol] | several | - | - | -
HMR 0363 | ATP C10H12N5O13P3 [cytosol] + H2O [cytosol] + Timnodonic acid C20:5, n-3 [cytosol] → ADP C10H12N5O10P2 [cytosol] + H+ [cytosol] + Phosphate [cytosol] + Timnodonic acid C20:5, n-3 [extracellular space] | several | - | - | -
Fatty acid transport via diffusion | Vaccenic acid [extracellular space] → Vaccenic acid [cytosol] | several | - | - | -
HMR 0261 | ATP C10H12N5O13P3 [cytosol] + H2O [cytosol] + Vaccenic acid [cytosol] → ADP C10H12N5O10P2 [cytosol] + H+ [cytosol] + Phosphate [cytosol] + Vaccenic acid [extracellular space] | several | - | - | -
Vitamin D3 uptake | Calciol; (+)-Vitamin D3 [extracellular space] → Calciol; (+)-Vitamin D3 [cytosol] | several | - | - | -
Vitamin D3 release | Calciol; (+)-Vitamin D3 [cytosol] → Calciol; (+)-Vitamin D3 [extracellular space] | several | - | - | -
Metanephrine secretion via secretory vesicle (ATP driven) | ATP C10H12N5O13P3 [cytosol] + H2O [cytosol] + Metanephrine [cytosol] → ADP C10H12N5O10P2 [cytosol] + H+ [cytosol] + Metanephrine [extracellular space] + Phosphate [cytosol] | several | - | - | -
Transport of Metanephrine | Metanephrine [extracellular space] → Metanephrine [cytosol] | several | - | - | -
Metanephrine secretion via secretory vesicle (ATP driven) | 2 ATP C10H12N5O13P3 [cytosol] + 2 H2O [cytosol] + 3 Metanephrine [cytosol] → 2 ADP C10H12N5O10P2 [cytosol] + 2 H+ [cytosol] + 3 Metanephrine [extracellular space] + 2 Phosphate [cytosol] | several | - | - | -
D-proline transport, extracellular | D-Proline [cytosol] → D-Proline [extracellular space] | several | - | - | -
D-proline reversible transport via proton symport | H+ [extracellular space] + D-Proline [extracellular space] → H+ [cytosol] + D-Proline [cytosol] | several | - | - | -
Neurotransmitter:Sodium Symporter (NSS) TCDB:2.A.22.3.4 | Creatine cytosol [cytosol] → Creatine cytosol [extracellular space] | several | - | - | -
CREATt4 LPAREN 2 RPAREN r | Creatine cytosol [extracellular space] + 2 Sodium [extracellular space] → Creatine cytosol [cytosol] + 2 Sodium [cytosol] | several | - | - | -
Active transport | Lepidimoide [extracellular space] + Chenodeoxyglycocholate [extracellular space] → Lepidimoide [cytosol] + Chenodeoxyglycocholate [cytosol] | several | - | - | -
ATP-binding Cassette (ABC) TCDB:3.A.1.201.2 | ATP C10H12N5O13P3 [cytosol] + Chenodeoxyglycocholate [cytosol] + H2O [cytosol] → ADP C10H12N5O10P2 [cytosol] + Chenodeoxyglycocholate [extracellular space] + H+ [cytosol] + Phosphate [cytosol] | several | - | - | -
Bile acid intracellular transport | Chenodeoxyglycocholate [extracellular space] → Chenodeoxyglycocholate [cytosol] | several | - | - | -
Glycoside-Pentoside-Hexuronide (GPH):Cation Symporter TCDB:2.A.28.1.1 | Chenodeoxyglycocholate [extracellular space] + 2 Sodium [extracellular space] → Chenodeoxyglycocholate [cytosol] + 2 Sodium [cytosol] | several | - | - | -
Zinc (Zn2+)-Iron (Fe2+) Permease (ZIP), TCDB:2.A.55.2.3 | Zinc [extracellular space] + H+ [extracellular space] → Zinc [cytosol] + H+ [cytosol] | several | - | - | -
Cation Diffusion Facilitator (CDF) TCDB:2.A.4.2.3 | Zinc [cytosol] → Zinc [extracellular space] | several | - | - | -
Adrenaline Secretion via Secretory Vesicle (ATP Driven) | Adrenaline [cytosol] + ATP C10H12N5O13P3 [cytosol] + H2O [cytosol] → ADP C10H12N5O10P2 [cytosol] + Adrenaline [extracellular space] + H+ [cytosol] + Phosphate [cytosol] | several | - | - | -
Adrenaline (epinephrine) transport, uniport | Adrenaline [extracellular space] → Adrenaline [cytosol] | several | - | - | -
Adrenaline secretion via secretory vesicle (ATP driven) | 3 Adrenaline [cytosol] + 2 ATP C10H12N5O13P3 [cytosol] + 2 H2O [cytosol] → 2 ADP C10H12N5O10P2 [cytosol] + 3 Adrenaline [extracellular space] + 2 H+ [cytosol] + 2 Phosphate [cytosol] | several | - | - | -
17Beta-Estradiol 3-Glucosiduronic Acid Transport by ABCa8 | ATP C10H12N5O13P3 [cytosol] + 17beta-estradiol 3-glucosiduronic acid [extracellular space] + H2O [cytosol] → ADP C10H12N5O10P2 [cytosol] + 17beta-estradiol 3-glucosiduronic acid [cytosol] + H+ [cytosol] + Phosphate [cytosol] | several | - | - | -
17-beta-D-glucuronide transport (ATP-dependent) | ATP C10H12N5O13P3 [cytosol] + 17beta-estradiol 3-glucosiduronic acid [cytosol] + H2O [cytosol] → ADP C10H12N5O10P2 [cytosol] + 17beta-estradiol 3-glucosiduronic acid [extracellular space] + H+ [cytosol] + Phosphate [cytosol] | several | - | - | -
Estradiol glucuronide transport via bicarbonate countertransport | 17beta-estradiol 3-glucosiduronic acid [extracellular space] + Bicarbonate [cytosol] → 17beta-estradiol 3-glucosiduronic acid [cytosol] + Bicarbonate [extracellular space] | several | - | - | -
Phosphatidylglycerol Transport by ABCa3 | ATP C10H12N5O13P3 [cytosol] + H2O [cytosol] + Phosphatidylglycerol (homo sapiens) [cytosol] → ADP C10H12N5O10P2 [cytosol] + H+ [cytosol] + Phosphatidylglycerol (homo sapiens) [extracellular space] + Phosphate [cytosol] | several | - | - | -
Phosphatidylglycerol Transport | Phosphatidylglycerol (homo sapiens) [extracellular space] → Phosphatidylglycerol (homo sapiens) [cytosol] | several | - | - | -
Phosphatidylserine Transport by ABCa1 | ATP C10H12N5O13P3 [cytosol] + H2O [cytosol] + Phosphatidylserine (homo sapiens) [cytosol] → ADP C10H12N5O10P2 [cytosol] + H+ [cytosol] + Phosphate [cytosol] + Phosphatidylserine (homo sapiens) [extracellular space] | several | - | - | -
Phosphatidylserine flippase | ATP C10H12N5O13P3 [cytosol] + H2O [cytosol] + Phosphatidylserine (homo sapiens) [extracellular space] → ADP C10H12N5O10P2 [cytosol] + H+ [cytosol] + Phosphate [cytosol] + Phosphatidylserine (homo sapiens) [cytosol] | several | - | - | -
Transport of Phosphatidylserine | Phosphatidylserine (homo sapiens) [extracellular space] → Phosphatidylserine (homo sapiens) [cytosol] | several | - | - | -
Vitamin Transport by ABCa4 | ATP C10H12N5O13P3 [cytosol] + H2O [cytosol] + All-trans-Retinal [extracellular space] → ADP C10H12N5O10P2 [cytosol] + H+ [cytosol] + Phosphate [cytosol] + All-trans-Retinal [cytosol] | several | - | - | -
Transport of Retinal | All-trans-Retinal [cytosol] → All-trans-Retinal [extracellular space] | several | - | - | -
Serotonin Transport by Ent4 | H+ [extracellular space] + Serotonin [extracellular space] → H+ [cytosol] + Serotonin [cytosol] | several | - | - | -
Transport of O-Acetylcarnitine | O Acetylcarnitine C9H17NO4 [cytosol] + Sodium [cytosol] → O Acetylcarnitine C9H17NO4 [extracellular space] + Sodium [extracellular space] | several | - | - | -
Transport of Acetyl Carnitine | O Acetylcarnitine C9H17NO4 [extracellular space] → O Acetylcarnitine C9H17NO4 [cytosol] | several | - | - | -
Transport of L-Oleoylcarnitine | Sodium [cytosol] + Octadecenoyl carnitine [cytosol] → Sodium [extracellular space] + Octadecenoyl carnitine [extracellular space] | several | - | - | -
Transport of L-Oleoylcarnitine | Octadecenoyl carnitine [extracellular space] → Octadecenoyl carnitine [cytosol] | several | - | - | -
Transport of O-Octadecanoyl-R-Carnitine | Sodium [cytosol] + Stearoylcarnitine [cytosol] → Sodium [extracellular space] + Stearoylcarnitine [extracellular space] | several | - | - | -
Transport of O-Octadecanoyl-R-Carnitine | Stearoylcarnitine [extracellular space] → Stearoylcarnitine [cytosol] | several | - | - | -
Transport of 12-Hydroperoxyeicosa-5, 8, 10, 14-Tetraenoate, by FATP | 12-Hydroperoxyeicosa-5,8,10,14-tetraenoate [cytosol] + ATP C10H12N5O13P3 [cytosol] + H2O [cytosol] → 12-Hydroperoxyeicosa-5,8,10,14-tetraenoate [extracellular space] + ADP C10H12N5O10P2 [cytosol] + H+ [cytosol] + Phosphate [cytosol] | several | - | - | -
Transport of 12-Hydroperoxyeicosa-5, 8, 10, 14-Tetraenoate, by Diffusion | 12-Hydroperoxyeicosa-5,8,10,14-tetraenoate [extracellular space] → 12-Hydroperoxyeicosa-5,8,10,14-tetraenoate [cytosol] | several | - | - | -
Transport of 5-Amino-4-Oxopentanoate, Proton Symport | 5-Amino-4-oxopentanoate [cytosol] + 2 H+ [cytosol] → 5-Amino-4-oxopentanoate [extracellular space] + 2 H+ [extracellular space] | several | - | - | -
5 Aminolevulinate transport in via proton symport | 5-Amino-4-oxopentanoate [extracellular space] + H+ [extracellular space] → 5-Amino-4-oxopentanoate [cytosol] + H+ [cytosol] | several | - | - | -
Transport of 14, 15-EET, Active Transport | 14,15-EET [cytosol] + ATP C10H12N5O13P3 [cytosol] + H2O [cytosol] → 14,15-EET [extracellular space] + ADP C10H12N5O10P2 [cytosol] + H+ [cytosol] + Phosphate [cytosol] | several | - | - | -
Transport of 14, 15-EET, Diffusion | 14,15-EET [extracellular space] → 14,15-EET [cytosol] | several | - | - | -
Transport of 15(S)-HEPE, Active Transport | 15(S)-HEPE [cytosol] + ATP C10H12N5O13P3 [cytosol] + H2O [cytosol] → 15(S)-HEPE [extracellular space] + ADP C10H12N5O10P2 [cytosol] + H+ [cytosol] + Phosphate [cytosol] | several | - | - | -
Transport of 15(S)-HEPE, Diffusion | 15(S)-HEPE [extracellular space] → 15(S)-HEPE [cytosol] | several | - | - | -
Transport of 14, 15-DIHETE, Active Transport | 14,15-DiHETE [cytosol] + ATP C10H12N5O13P3 [cytosol] + H2O [cytosol] → 14,15-DiHETE [extracellular space] + ADP C10H12N5O10P2 [cytosol] + H+ [cytosol] + Phosphate [cytosol] | several | - | - | -
Transport of 14, 15-DIHETE, Diffusion | 14,15-DiHETE [extracellular space] → 14,15-DiHETE [cytosol] | several | - | - | -
Transport of Leucylleucine, Reversible | Leucylleucine [cytosol] → Leucylleucine [extracellular space] | several | - | - | -
Transport of Leucylleucine by the apical PEPT1 amino acid transporters across the brush border cells of the enterocytes of the intestine and renal cells | H+ [extracellular space] + Leucylleucine [extracellular space] → H+ [cytosol] + Leucylleucine [cytosol] | several | - | - | -
Transport of Prolylglycine | L-Prolinylglycine [cytosol] → L-Prolinylglycine [extracellular space] | several | - | - | -
Transport of Prolylglycine by the apical PEPT1 amino acid transporters across the brush border cells of the enterocytes of the intestine and renal cells | H+ [extracellular space] + L-Prolinylglycine [extracellular space] → H+ [cytosol] + L-Prolinylglycine [cytosol] | several | - | - | -
Transport of Palmitoleoyl-Carnitine | Hexadecenoyl carnitine [extracellular space] → Hexadecenoyl carnitine [cytosol] | several | - | - | -
Transport of Palmitoleoyl-Carnitine | Hexadecenoyl carnitine [cytosol] + Sodium [cytosol] → Hexadecenoyl carnitine [extracellular space] + Sodium [extracellular space] | several | - | - | -
Transport of 15(S)-HPETE, Diffusion | 15-Hydroperoxyeicosatetraenoic acid [extracellular space] → 15-Hydroperoxyeicosatetraenoic acid [cytosol] | several | - | - | -
Transport of 15(S)-HPETE, Active Transport | 15-Hydroperoxyeicosatetraenoic acid [cytosol] + ATP C10H12N5O13P3 [cytosol] + H2O [cytosol] → 15-Hydroperoxyeicosatetraenoic acid [extracellular space] + ADP C10H12N5O10P2 [cytosol] + H+ [cytosol] + Phosphate [cytosol] | several | - | - | -
3-Amino-Isobutyrate Transport, Sodium Symport | L-3-Amino-isobutanoate [extracellular space] + 2 Sodium [extracellular space] → L-3-Amino-isobutanoate [cytosol] + 2 Sodium [cytosol] | several | - | - | -
3-amino-isobutyrate transport | L-3-Amino-isobutanoate [cytosol] → L-3-Amino-isobutanoate [extracellular space] | several | - | - | -
3-Amino-Isobutyrate Transport, Proton Symport | L-3-Amino-isobutanoate [extracellular space] + H+ [extracellular space] → L-3-Amino-isobutanoate [cytosol] + H+ [cytosol] | several | - | - | -
Transport of 12S-HHT by Diffusion | 12S-HHT [extracellular space] → 12S-HHT [cytosol] | several | - | - | -
Transport of 12S-HHT, FATP | 12S-HHT [cytosol] + ATP C10H12N5O13P3 [cytosol] + H2O [cytosol] → 12S-HHT [extracellular space] + ADP C10H12N5O10P2 [cytosol] + H+ [cytosol] + Phosphate [cytosol] | several | - | - | -
Transport of 1-Alkyl 2-Acteylglycerol 3-Phosphocholine | ATP C10H12N5O13P3 [cytosol] + H2O [cytosol] + 1-alkyl 2-acteylglycerol 3-phosphocholine (homo sapiens) [cytosol] → ADP C10H12N5O10P2 [cytosol] + H+ [cytosol] + 1-alkyl 2-acteylglycerol 3-phosphocholine (homo sapiens) [extracellular space] + Phosphate [cytosol] | several | - | - | -
1-Alkyl 2-Acteylglycerol 3-Phosphocholine Transport, Vescicular | 1-alkyl 2-acteylglycerol 3-phosphocholine (homo sapiens) [extracellular space] → 1-alkyl 2-acteylglycerol 3-phosphocholine (homo sapiens) [cytosol] | several | - | - | -
Transport of 1-Docosahexenoylglycerophosphocholine (Delta 4, 7, 10, 13, 16, 19), Sn1-Lpc (22:6) | ATP C10H12N5O13P3 [cytosol] + H2O [cytosol] + 1-Docosahexenoylglycerophosphocholine (Delta 4, 7, 10, 13, 16, 19), Sn1-Lpc (22:6) [cytosol] → ADP C10H12N5O10P2 [cytosol] + H+ [cytosol] + 1-Docosahexenoylglycerophosphocholine (Delta 4, 7, 10, 13, 16, 19), Sn1-Lpc (22:6) [extracellular space] + Phosphate [cytosol] | several | - | - | -
Transport of 1-Docosahexenoylglycerophosphocholine (Delta 4, 7, 10, 13, 16, 19), Sn1-Lpc (22:6), Vescicular | 1-Docosahexenoylglycerophosphocholine (Delta 4, 7, 10, 13, 16, 19), Sn1-Lpc (22:6) [extracellular space] → 1-Docosahexenoylglycerophosphocholine (Delta 4, 7, 10, 13, 16, 19), Sn1-Lpc (22:6) [cytosol] | several | - | - | -
Transport of 2-Oleoylglycerophosphocholine | ATP C10H12N5O13P3 [cytosol] + H2O [cytosol] + 2-Oleoylglycerophosphocholine [cytosol] → ADP C10H12N5O10P2 [cytosol] + H+ [cytosol] + 2-Oleoylglycerophosphocholine [extracellular space] + Phosphate [cytosol] | several | - | - | -
Transport of 2-Oleoylglycerophosphocholine, Vescicular | 2-Oleoylglycerophosphocholine [extracellular space] → 2-Oleoylglycerophosphocholine [cytosol] | several | - | - | -
Transport of 1-Eicosadienoylglycerophosphocholine (Delta 11, 14) | ATP C10H12N5O13P3 [cytosol] + H2O [cytosol] + 1-Eicosadienoylglycerophosphocholine (Delta 11,14) [cytosol] → ADP C10H12N5O10P2 [cytosol] + H+ [cytosol] + 1-Eicosadienoylglycerophosphocholine (Delta 11,14) [extracellular space] + Phosphate [cytosol] | several | - | - | -
Transport of 1-Eicosadienoylglycerophosphocholine (Delta 11, 14), Vescicular | 1-Eicosadienoylglycerophosphocholine (Delta 11,14) [extracellular space] → 1-Eicosadienoylglycerophosphocholine (Delta 11,14) [cytosol] | several | - | - | -
Transport of 1-Pentadecanoylglycerophosphocholine, Sn1-Lpc (15:0) | ATP C10H12N5O13P3 [cytosol] + H2O [cytosol] + 1-Pentadecanoylglycerophosphocholine, Sn1-Lpc (15:0) [cytosol] → ADP C10H12N5O10P2 [cytosol] + H+ [cytosol] + 1-Pentadecanoylglycerophosphocholine, Sn1-Lpc (15:0) [extracellular space] + Phosphate [cytosol] | several | - | - | -
Transport of 1-Pentadecanoylglycerophosphocholine, Sn1-Lpc (15:0), Vescicular | 1-Pentadecanoylglycerophosphocholine, Sn1-Lpc (15:0) [extracellular space] → 1-Pentadecanoylglycerophosphocholine, Sn1-Lpc (15:0) [cytosol] | several | - | - | -
Transport of 1-NoNADecanoylglycerophosphocholine, Sn1-Lpc (19:0) | ATP C10H12N5O13P3 [cytosol] + H2O [cytosol] + 1-Nonadecanoylglycerophosphocholine, Sn1-Lpc (19:0) [cytosol] → ADP C10H12N5O10P2 [cytosol] + H+ [cytosol] + 1-Nonadecanoylglycerophosphocholine, Sn1-Lpc (19:0) [extracellular space] + Phosphate [cytosol] | several | - | - | -
Transport of 1-NoNADecanoylglycerophosphocholine, Sn1-Lpc (19:0), Vescicular | 1-Nonadecanoylglycerophosphocholine, Sn1-Lpc (19:0) [extracellular space] → 1-Nonadecanoylglycerophosphocholine, Sn1-Lpc (19:0) [cytosol] | several | - | - | -
Transport of 1-Eicosapentenoylglycerophosphocholine (Delta 5, 8, 11, 14, 17), Sn1-Lpc (20:5) | ATP C10H12N5O13P3 [cytosol] + H2O [cytosol] + 1-Eicosapentenoylglycerophosphocholine (Delta 5, 8, 11, 14, 17), Sn1-Lpc (20:5) [cytosol] → ADP C10H12N5O10P2 [cytosol] + H+ [cytosol] + 1-Eicosapentenoylglycerophosphocholine (Delta 5, 8, 11, 14, 17), Sn1-Lpc (20:5) [extracellular space] + Phosphate [cytosol] | several | - | - | -
Transport of 1-Eicosapentenoylglycerophosphocholine (Delta 5, 8, 11, 14, 17), Sn1-Lpc (20:5), Vescicular | 1-Eicosapentenoylglycerophosphocholine (Delta 5, 8, 11, 14, 17), Sn1-Lpc (20:5) [extracellular space] → 1-Eicosapentenoylglycerophosphocholine (Delta 5, 8, 11, 14, 17), Sn1-Lpc (20:5) [cytosol] | several | - | - | -
Transport of 1-Docosatetraenoylglycerophosphocholine (Delta 7, 10, 13, 16), Sn1-Lpc (22:4) | ATP C10H12N5O13P3 [cytosol] + H2O [cytosol] + 1-Docosatetraenoylglycerophosphocholine (Delta 7, 10, 13, 16), Sn1-Lpc (22:4) [cytosol] → ADP C10H12N5O10P2 [cytosol] + H+ [cytosol] + 1-Docosatetraenoylglycerophosphocholine (Delta 7, 10, 13, 16), Sn1-Lpc (22:4) [extracellular space] + Phosphate [cytosol] | several | - | - | -
Transport of 1-Docosatetraenoylglycerophosphocholine (Delta 7, 10, 13, 16), Sn1-Lpc (22:4), Vescicular | 1-Docosatetraenoylglycerophosphocholine (Delta 7, 10, 13, 16), Sn1-Lpc (22:4) [extracellular space] → 1-Docosatetraenoylglycerophosphocholine (Delta 7, 10, 13, 16), Sn1-Lpc (22:4) [cytosol] | several | - | - | -
Transport of 1-Stearoylglycerophosphocholine | ATP C10H12N5O13P3 [cytosol] + H2O [cytosol] + 1-Stearoylglycerophosphocholine [cytosol] → ADP C10H12N5O10P2 [cytosol] + H+ [cytosol] + 1-Stearoylglycerophosphocholine [extracellular space] + Phosphate [cytosol] | several | - | - | -
Transport of 1-Stearoylglycerophosphocholine, Vescicular | 1-Stearoylglycerophosphocholine [extracellular space] → 1-Stearoylglycerophosphocholine [cytosol] | several | - | - | -
Transport of 1-Pentadecanoylglycerophosphoethanolamine (C15:0 Pe) | ATP C10H12N5O13P3 [cytosol] + H2O [cytosol] + 1-Pentadecanoylglycerophosphoethanolamine (C15:0 Pe) [cytosol] → ADP C10H12N5O10P2 [cytosol] + H+ [cytosol] + 1-Pentadecanoylglycerophosphoethanolamine (C15:0 Pe) [extracellular space] + Phosphate [cytosol] | several | - | - | -
Transport of 1-Pentadecanoylglycerophosphoethanolamine (C15:0 Pe), Vescicular | 1-Pentadecanoylglycerophosphoethanolamine (C15:0 Pe) [extracellular space] → 1-Pentadecanoylglycerophosphoethanolamine (C15:0 Pe) [cytosol] | several | - | - | -
Transport of 1-Heptadecanoylglycerophosphoethanolamine (C17:0 Pe) | ATP C10H12N5O13P3 [cytosol] + H2O [cytosol] + 1-Heptadecanoylglycerophosphoethanolamine (C17:0 Pe) [cytosol] → ADP C10H12N5O10P2 [cytosol] + H+ [cytosol] + 1-Heptadecanoylglycerophosphoethanolamine (C17:0 Pe) [extracellular space] + Phosphate [cytosol] | several | - | - | -
Transport of 1-Heptadecanoylglycerophosphoethanolamine (C17:0 Pe), Vescicular | 1-Heptadecanoylglycerophosphoethanolamine (C17:0 Pe) [extracellular space] → 1-Heptadecanoylglycerophosphoethanolamine (C17:0 Pe) [cytosol] | several | - | - | -
Transport of 1-Docosahexenoylglyceroethanolamine (Delta 4, 7, 10, 13, 16, 19), Lpe (22:6) | ATP C10H12N5O13P3 [cytosol] + H2O [cytosol] + 1-Docosahexenoylglyceroethanolamine (Delta 4, 7, 10, 13, 16, 19), Lpe (22:6) [cytosol] → ADP C10H12N5O10P2 [cytosol] + H+ [cytosol] + 1-Docosahexenoylglyceroethanolamine (Delta 4, 7, 10, 13, 16, 19), Lpe (22:6) [extracellular space] + Phosphate [cytosol] | several | - | - | -
Transport of 1-Docosahexenoylglyceroethanolamine (Delta 4, 7, 10, 13, 16, 19), Lpe (22:6), Vescicular | 1-Docosahexenoylglyceroethanolamine (Delta 4, 7, 10, 13, 16, 19), Lpe (22:6) [extracellular space] → 1-Docosahexenoylglyceroethanolamine (Delta 4, 7, 10, 13, 16, 19), Lpe (22:6) [cytosol] | several | - | - | -
Transport of 1-Dihomo-Linolenoylglycerophosphoethanolamine (20:3, Delta 8, 11, 14) | ATP C10H12N5O13P3 [cytosol] + H2O [cytosol] + 1-Dihomo-Linolenoylglycerophosphoethanolamine (20:3, Delta 8, 11, 14) [cytosol] → ADP C10H12N5O10P2 [cytosol] + H+ [cytosol] + 1-Dihomo-Linolenoylglycerophosphoethanolamine (20:3, Delta 8, 11, 14) [extracellular space] + Phosphate [cytosol] | several | - | - | -
Transport of 1-Dihomo-Linolenoylglycerophosphoethanolamine (20:3, Delta 8, 11, 14), Vescicular | 1-Dihomo-Linolenoylglycerophosphoethanolamine (20:3, Delta 8, 11, 14) [extracellular space] → 1-Dihomo-Linolenoylglycerophosphoethanolamine (20:3, Delta 8, 11, 14) [cytosol] | several | - | - | -
Transport of 1-Linoleoylglycerophosphoethanolamine (Delta 9, 12) | ATP C10H12N5O13P3 [cytosol] + H2O [cytosol] + 1-Linoleoylglycerophosphoethanolamine (Delta 9,12) [cytosol] → ADP C10H12N5O10P2 [cytosol] + H+ [cytosol] + 1-Linoleoylglycerophosphoethanolamine (Delta 9,12) [extracellular space] + Phosphate [cytosol] | several | - | - | -
Transport of 1-Linoleoylglycerophosphoethanolamine (Delta 9, 12), Vescicular | 1-Linoleoylglycerophosphoethanolamine (Delta 9,12) [extracellular space] → 1-Linoleoylglycerophosphoethanolamine (Delta 9,12) [cytosol] | several | - | - | -
Transport of 1-Palmitoylglycerophosphoethanolamine | ATP C10H12N5O13P3 [cytosol] + H2O [cytosol] + 1-Palmitoylglycerophosphoethanolamine [cytosol] → ADP C10H12N5O10P2 [cytosol] + H+ [cytosol] + 1-Palmitoylglycerophosphoethanolamine [extracellular space] + Phosphate [cytosol] | several | - | - | -
Transport of 1-Palmitoylglycerophosphoethanolamine, Vescicular | 1-Palmitoylglycerophosphoethanolamine [extracellular space] → 1-Palmitoylglycerophosphoethanolamine [cytosol] | several | - | - | -
Transport of 1-Palmitoylglycerophosphocholine | ATP C10H12N5O13P3 [cytosol] + H2O [cytosol] + 1-Palmitoylglycerophosphocholine [cytosol] → ADP C10H12N5O10P2 [cytosol] + H+ [cytosol] + 1-Palmitoylglycerophosphocholine [extracellular space] + Phosphate [cytosol] | several | - | - | -
Transport of 1-Palmitoylglycerophosphocholine, Vescicular | 1-Palmitoylglycerophosphocholine [extracellular space] → 1-Palmitoylglycerophosphocholine [cytosol] | several | - | - | -
Transport of 1-Stearoylglycerophosphoethanolamine | ATP C10H12N5O13P3 [cytosol] + H2O [cytosol] + 1-Stearoylglycerophosphoethanolamine [cytosol] → ADP C10H12N5O10P2 [cytosol] + H+ [cytosol] + 1-Stearoylglycerophosphoethanolamine [extracellular space] + Phosphate [cytosol] | several | - | - | -
Transport of 1-Stearoylglycerophosphoethanolamine, Vescicular | 1-Stearoylglycerophosphoethanolamine [extracellular space] → 1-Stearoylglycerophosphoethanolamine [cytosol] | several | - | - | -
Transport of 2-Linoleoylglycerophosphocholine, Vescicular | 2-Linoleoylglycerophosphocholine [extracellular space] → 2-Linoleoylglycerophosphocholine [cytosol] | several | - | - | -
Transport of 2-Linoleoylglycerophosphocholine | ATP C10H12N5O13P3 [cytosol] + H2O [cytosol] + 2-Linoleoylglycerophosphocholine [cytosol] → ADP C10H12N5O10P2 [cytosol] + H+ [cytosol] + 2-Linoleoylglycerophosphocholine [extracellular space] + Phosphate [cytosol] | several | - | - | -
Transport of 1-Arachidonoyl-Glycero-3-Phosphocholine, Vescicular | 1-Arachidonoyl-Glycero-3-Phosphocholine [extracellular space] → 1-Arachidonoyl-Glycero-3-Phosphocholine [cytosol] | several | - | - | -
Transport of 1-Arachidonoyl-Glycero-3-Phosphocholine | ATP C10H12N5O13P3 [cytosol] + H2O [cytosol] + 1-Arachidonoyl-Glycero-3-Phosphocholine [cytosol] → ADP C10H12N5O10P2 [cytosol] + H+ [cytosol] + 1-Arachidonoyl-Glycero-3-Phosphocholine [extracellular space] + Phosphate [cytosol] | several | - | - | -
Transport of 1-Octadeca-Trienoylglycerophosphocholine, Sn1-Lpc (18:3, Delta 9, 12, 15), Vescicular | 1-Octadeca-Trienoylglycerophosphocholine, Sn1-Lpc (18:3, Delta 9, 12, 15) [extracellular space] → 1-Octadeca-Trienoylglycerophosphocholine, Sn1-Lpc (18:3, Delta 9, 12, 15) [cytosol] | several | - | - | -
Transport of 1-Octadeca-Trienoylglycerophosphocholine, Sn1-Lpc (18:3, Delta 9, 12, 15) | ATP C10H12N5O13P3 [cytosol] + H2O [cytosol] + 1-Octadeca-Trienoylglycerophosphocholine, Sn1-Lpc (18:3, Delta 9, 12, 15) [cytosol] → ADP C10H12N5O10P2 [cytosol] + H+ [cytosol] + 1-Octadeca-Trienoylglycerophosphocholine, Sn1-Lpc (18:3, Delta 9, 12, 15) [extracellular space] + Phosphate [cytosol] | several | - | - | -
Transport of 1-Eicosenoylglycerophosphocholine (Delta 11) , Sn1-Lpc (20:1), Vescicular | 1-Eicosenoylglycerophosphocholine (Delta 11) ,Sn1-Lpc (20:1) [extracellular space] → 1-Eicosenoylglycerophosphocholine (Delta 11) ,Sn1-Lpc (20:1) [cytosol] | several | - | - | -
Transport of 1-Eicosenoylglycerophosphocholine (Delta 11) , Sn1-Lpc (20:1) | ATP C10H12N5O13P3 [cytosol] + H2O [cytosol] + 1-Eicosenoylglycerophosphocholine (Delta 11) ,Sn1-Lpc (20:1) [cytosol] → ADP C10H12N5O10P2 [cytosol] + H+ [cytosol] + 1-Eicosenoylglycerophosphocholine (Delta 11) ,Sn1-Lpc (20:1) [extracellular space] + Phosphate [cytosol] | several | - | - | -
Transport of 1-Eicosatetraenoylglycerophosphocholine (Delta 8, 11, 14, 17), Sn1-Lpc (20:4), Vescicular | 1-Eicosatetraenoylglycerophosphocholine (Delta 8, 11, 14, 17), Sn1-Lpc (20:4) [extracellular space] → 1-Eicosatetraenoylglycerophosphocholine (Delta 8, 11, 14, 17), Sn1-Lpc (20:4) [cytosol] | several | - | - | -
Transport of 1-Eicosatetraenoylglycerophosphocholine (Delta 8, 11, 14, 17), Sn1-Lpc (20:4) | ATP C10H12N5O13P3 [cytosol] + H2O [cytosol] + 1-Eicosatetraenoylglycerophosphocholine (Delta 8, 11, 14, 17), Sn1-Lpc (20:4) [cytosol] → ADP C10H12N5O10P2 [cytosol] + H+ [cytosol] + 1-Eicosatetraenoylglycerophosphocholine (Delta 8, 11, 14, 17), Sn1-Lpc (20:4) [extracellular space] + Phosphate [cytosol] | several | - | - | -
Transport of 1-Docosapentenoylglycerophosphocholine (Delta 7, 10, 13, 16, 19), Sn1-Lpc (22:5)-W3, Vescicular | 1-Docosapentenoylglycerophosphocholine (Delta 7, 10, 13, 16, 19), Sn1-Lpc (22:5)-W3 [extracellular space] → 1-Docosapentenoylglycerophosphocholine (Delta 7, 10, 13, 16, 19), Sn1-Lpc (22:5)-W3 [cytosol] | several | - | - | -
Transport of 1-Docosapentenoylglycerophosphocholine (Delta 7, 10, 13, 16, 19), Sn1-Lpc (22:5)-W3 | ATP C10H12N5O13P3 [cytosol] + H2O [cytosol] + 1-Docosapentenoylglycerophosphocholine (Delta 7, 10, 13, 16, 19), Sn1-Lpc (22:5)-W3 [cytosol] → ADP C10H12N5O10P2 [cytosol] + H+ [cytosol] + 1-Docosapentenoylglycerophosphocholine (Delta 7, 10, 13, 16, 19), Sn1-Lpc (22:5)-W3 [extracellular space] + Phosphate [cytosol] | several | - | - | -
Transport of 1-Docosapentenoylglycerophosphocholine (Delta 4, 7, 10, 13, 16), Sn1-Lpc (22:5)-W6, Vescicular | 1-Docosapentenoylglycerophosphocholine (Delta 4, 7, 10, 13, 16), Sn1-Lpc (22:5)-W6 [extracellular space] → 1-Docosapentenoylglycerophosphocholine (Delta 4, 7, 10, 13, 16), Sn1-Lpc (22:5)-W6 [cytosol] | several | - | - | -
Transport of 1-Docosapentenoylglycerophosphocholine (Delta 4, 7, 10, 13, 16), Sn1-Lpc (22:5)-W6 | ATP C10H12N5O13P3 [cytosol] + H2O [cytosol] + 1-Docosapentenoylglycerophosphocholine (Delta 4, 7, 10, 13, 16), Sn1-Lpc (22:5)-W6 [cytosol] → ADP C10H12N5O10P2 [cytosol] + H+ [cytosol] + 1-Docosapentenoylglycerophosphocholine (Delta 4, 7, 10, 13, 16), Sn1-Lpc (22:5)-W6 [extracellular space] + Phosphate [cytosol] | several | - | - | -
Transport of 1-Palmitoleoylglycerophosphocholine (Delta 9), Vescicular | 1-Palmitoleoylglycerophosphocholine (Delta 9) [extracellular space] → 1-Palmitoleoylglycerophosphocholine (Delta 9) [cytosol] | several | - | - | -
Transport of 1-Palmitoleoylglycerophosphocholine (Delta 9) | ATP C10H12N5O13P3 [cytosol] + H2O [cytosol] + 1-Palmitoleoylglycerophosphocholine (Delta 9) [cytosol] → ADP C10H12N5O10P2 [cytosol] + H+ [cytosol] + 1-Palmitoleoylglycerophosphocholine (Delta 9) [extracellular space] + Phosphate [cytosol] | several | - | - | -
Transport of 1-Didecanoylglycerophosphoethanolamine (C12:0 Pe), Vescicular | 1-Didecanoylglycerophosphoethanolamine (C12:0 Pe) [extracellular space] → 1-Didecanoylglycerophosphoethanolamine (C12:0 Pe) [cytosol] | several | - | - | -
Transport of 1-Didecanoylglycerophosphoethanolamine (C12:0 Pe) | ATP C10H12N5O13P3 [cytosol] + H2O [cytosol] + 1-Didecanoylglycerophosphoethanolamine (C12:0 Pe) [cytosol] → ADP C10H12N5O10P2 [cytosol] + H+ [cytosol] + 1-Didecanoylglycerophosphoethanolamine (C12:0 Pe) [extracellular space] + Phosphate [cytosol] | several | - | - | -
Transport of 1-Hexadecenoylglycerophosphoethanolamine (C16:1 Pe, Delta 9), Vescicular | 1-Hexadecenoylglycerophosphoethanolamine (C16:1 Pe, Delta 9) [extracellular space] → 1-Hexadecenoylglycerophosphoethanolamine (C16:1 Pe, Delta 9) [cytosol] | several | - | - | -
Transport of 1-Hexadecenoylglycerophosphoethanolamine (C16:1 Pe, Delta 9) | ATP C10H12N5O13P3 [cytosol] + H2O [cytosol] + 1-Hexadecenoylglycerophosphoethanolamine (C16:1 Pe, Delta 9) [cytosol] → ADP C10H12N5O10P2 [cytosol] + H+ [cytosol] + 1-Hexadecenoylglycerophosphoethanolamine (C16:1 Pe, Delta 9) [extracellular space] + Phosphate [cytosol] | several | - | - | -
Transport of 1-Arachidonoyl-Sn-Glycero-3-Phosphoethanolamine, Vescicular | 1-Arachidonoyl-Sn-Glycero-3-Phosphoethanolamine [extracellular space] → 1-Arachidonoyl-Sn-Glycero-3-Phosphoethanolamine [cytosol] | several | - | - | -
Transport of 1-Arachidonoyl-Sn-Glycero-3-Phosphoethanolamine | ATP C10H12N5O13P3 [cytosol] + H2O [cytosol] + 1-Arachidonoyl-Sn-Glycero-3-Phosphoethanolamine [cytosol] → ADP C10H12N5O10P2 [cytosol] + H+ [cytosol] + 1-Arachidonoyl-Sn-Glycero-3-Phosphoethanolamine [extracellular space] + Phosphate [cytosol] | several | - | - | -
Facilitated Diffusion via Aquaporin into Extracellular Space | Methylamine [cytosol] → Methylamine [extracellular space] | several | - | - | -
Transport via Proton Antiport (Ammonium Transporter Rh Type C Or Type B) into Extracellular Space | H+ [cytosol] + Methylamine [extracellular space] → H+ [extracellular space] + Methylamine [cytosol] | several | - | - | -
Uptake via Octn2 Transporter into Extracellular Space | Trans-Hexadec-2-enoyl carnitine [extracellular space] + Sodium [extracellular space] → Trans-Hexadec-2-enoyl carnitine [cytosol] + Sodium [cytosol] | several | - | - | -
Passive Diffusion into Extracellular Space | Trans-Hexadec-2-enoyl carnitine [cytosol] → Trans-Hexadec-2-enoyl carnitine [extracellular space] | several | - | - | -
Passive Diffusion into Extracellular Space | Coproporphyrin Iii [cytosol] → Coproporphyrin Iii [extracellular space] | several | - | - | -
Transport by OATP1B Carriers into Extracellular Space | Coproporphyrin Iii [extracellular space] + Bicarbonate [cytosol] → Coproporphyrin Iii [cytosol] + Bicarbonate [extracellular space] | several | - | - | -
Transport by Atb Binding Cassette Transporter ABCc2 into Extracellular Space | Coproporphyrin Iii [cytosol] + ATP C10H12N5O13P3 [cytosol] + H2O [cytosol] → Coproporphyrin Iii [extracellular space] + ADP C10H12N5O10P2 [cytosol] + H+ [cytosol] + Phosphate [cytosol] | several | - | - | -
HMR 9584 | Metformin [extracellular space] + H+ [extracellular space] → Metformin [cytosol] + H+ [cytosol] | several | - | - | -
HMR 9583 | Metformin [cytosol] → Metformin [extracellular space] | several | - | - | -
12-Dehydrocholic acid ABC bile acid transporter | 12-Dehydrocholic acid; 12-Oxodeoxycholic acid; 12oxo-3alpha,7alpha-Dihydroxy-5beta-cholan-24-oic acid [cytosol] + ATP C10H12N5O13P3 [cytosol] + H2O [cytosol] → 12-Dehydrocholic acid; 12-Oxodeoxycholic acid; 12oxo-3alpha,7alpha-Dihydroxy-5beta-cholan-24-oic acid [extracellular space] + ADP C10H12N5O10P2 [cytosol] + H+ [cytosol] + Phosphate [cytosol] | several | - | - | -
12-Dehydrocholic acid transport via sodium cotransport | 12-Dehydrocholic acid; 12-Oxodeoxycholic acid; 12oxo-3alpha,7alpha-Dihydroxy-5beta-cholan-24-oic acid [extracellular space] + 2 Sodium [extracellular space] → 12-Dehydrocholic acid; 12-Oxodeoxycholic acid; 12oxo-3alpha,7alpha-Dihydroxy-5beta-cholan-24-oic acid [cytosol] + 2 Sodium [cytosol] | several | - | - | -

Subsystem: Transport, extracellular